One subsystem of Lactobacillus paracasei subsp. paracasei Lpp228 (Tjmoutinho/Lactobacillus), a genome-scale metabolic model of Lacticaseibacillus paracasei subsp. paracasei Lpp228: 3 reactions and 2 genes.
The model file names no subsystems; reactions are grouped by the subsystem or pathway that their identifiers have in BiGG, VMH, KEGG or MetaCyc, so a group may be only a fragment of its pathway.

- L-Malate <=> H2O + Fumarate in the cytosol. (S)-malate hydro-lyase (fumarate-forming) (EC 4.2.1.2), encoded by 1256205_._3_._peg_._588.
- Lipoamide + 3-Carboxy-1-hydroxypropyl-ThPP <=> TPP + S-Succinyldihydrolipoamide in the cytosol. 3-Carboxy-1-hydroxypropyl-ThPP:lipoamde (EC 1.2.4.2), encoded by 1256205_._3_._peg_._56.
- 2-Oxoglutarate + TPP + H+ => CO2 + 3-Carboxy-1-hydroxypropyl-ThPP in the cytosol. 2-Oxoglutarate:Thiamin diphosphate 2-oxidoreductase(decarboxylating (EC 1.2.4.2), encoded by 1256205_._3_._peg_._56.

Genes: 1256205_._3_._peg_._56, 1256205_._3_._peg_._588

Subsystem: Citrate cycle (TCA cycle)